SRR9206304.asm1 (Gibbons-Lab/2021_microbiome_course_data): Oxidative Phosphorylation
Organism: an organism or community that the file does not name
24 reactions and 38 genes.
The model file names no subsystems; reactions are grouped by the subsystem or pathway that their identifiers have in BiGG, VMH, KEGG or MetaCyc, so a group may be only a fragment of its pathway.

1. ATP synthase (four protons for one ATP) (periplasm), EC 3.6.3.14
   ADP [cytosol] + 4 H+ [periplasm] + Phosphate [cytosol] <=> ATP [cytosol] + H2O [cytosol] + 3 H+ [cytosol]
   Genes: (k141_40_55 and k141_40_62) or (k141_40_62 and k141_40_63) or (k141_40_55 and k141_40_58 and k141_40_62) or (k141_40_55 and k141_40_60 and k141_40_62)

2. Calcium transport via ABC system, EC 3.6.3.8
   ATP [cytosol] + Calcium [extracellular space] + H2O [cytosol] => ADP [cytosol] + Calcium [cytosol] + H+ [cytosol] + Phosphate [cytosol]
   Genes: k141_57_64

3. Cytochrome oxidase bd (ubiquinol-8: 2 protons)
   2 H+ [cytosol] + 0.5 O2 [cytosol] + Ubiquinol-8 [cytosol] => H2O [cytosol] + 2 H+ [extracellular space] + Ubiquinone-8 [cytosol]
   Genes: k141_113_26

4. Cytochrome oxidase bd (ubiquinol-8: 2 protons) (periplasm)
   2 H+ [cytosol] + 0.5 O2 [cytosol] + Ubiquinol-8 [cytosol] => H2O [cytosol] + 2 H+ [periplasm] + Ubiquinone-8 [cytosol]
   Genes: k141_113_26

5. Hydrogenase (ubiquinone-8: 2 protons) (periplasm)
   Hydrogen [cytosol] + 2 H+ [cytosol] + Ubiquinone-8 [cytosol] => 2 H+ [periplasm] + Ubiquinol-8 [cytosol]
   Genes: k141_183_29

6. L-Lactate dehydrogenase (ubiquinone), EC 1.1.2.3
   L-Lactate + Ubiquinone-8 => Pyruvate + Ubiquinol-8  (cytosol)
   Genes: k141_168_4

7. Pyruvate oxidase
   H2O + Pyruvate + Ubiquinone-8 => Acetate + CO2 + Ubiquinol-8  (cytosol)
   Genes: k141_81_43

8. NADH dehydrogenase (ubiquinone-8 & 3 protons) (periplasm), EC 1.6.5.3
   4 H+ [cytosol] + Nicotinamide adenine dinucleotide - reduced [cytosol] + Ubiquinone-8 [cytosol] => 3 H+ [periplasm] + Nicotinamide adenine dinucleotide [cytosol] + Ubiquinol-8 [cytosol]
   Genes: (k141_155_17 and k141_183_23 and k141_183_25 and k141_183_27 and k141_183_28 and k141_183_29 and k141_183_30) or (k141_155_17 and k141_183_21 and k141_183_23 and k141_183_25 and k141_183_27 and k141_183_28 and k141_183_29 and k141_183_30) or (k141_155_15 and k141_155_17 and k141_183_21 and k141_183_23 and k141_183_24 and k141_183_25 and k141_183_28 and k141_183_29 and k141_183_30)

9. NADH dehydrogenase (demethylmenaquinone-8 & 3 protons) (periplasm), EC 1.6.5.3
   2-Demethylmenaquinone 8 [cytosol] + 4 H+ [cytosol] + Nicotinamide adenine dinucleotide - reduced [cytosol] => 2-Demethylmenaquinol 8 [cytosol] + 3 H+ [periplasm] + Nicotinamide adenine dinucleotide [cytosol]
   Genes: (k141_155_17 and k141_183_23 and k141_183_25 and k141_183_27 and k141_183_28 and k141_183_29 and k141_183_30) or (k141_155_17 and k141_183_21 and k141_183_23 and k141_183_25 and k141_183_27 and k141_183_28 and k141_183_29 and k141_183_30)

10. NADH dehydrogenase (ubiquinone-8 )
   H+ + Nicotinamide adenine dinucleotide - reduced + Ubiquinone-8 => Nicotinamide adenine dinucleotide + Ubiquinol-8  (cytosol)
   Genes: k141_183_21 or k141_243_19 or (k141_155_15 and k141_155_17 and k141_183_22 and k141_183_23 and k141_183_25 and k141_183_27 and k141_183_28 and k141_183_29)

11. NADH dehydrogenase (demethylmenaquinone-8 & 0 protons)
   2-Demethylmenaquinone 8 + H+ + Nicotinamide adenine dinucleotide - reduced => 2-Demethylmenaquinol 8 + Nicotinamide adenine dinucleotide  (cytosol)
   Genes: k141_243_19 or (k141_155_17 and k141_183_23 and k141_183_25 and k141_183_27 and k141_183_28 and k141_183_29 and k141_183_30) or (k141_155_15 and k141_155_17 and k141_183_22 and k141_183_23 and k141_183_25 and k141_183_27 and k141_183_28 and k141_183_29)

12. NAD transhydrogenase, EC 1.6.1.1, 1.6.1.2, 1.6.1.3
   Nicotinamide adenine dinucleotide + Nicotinamide adenine dinucleotide phosphate - reduced => Nicotinamide adenine dinucleotide - reduced + Nicotinamide adenine dinucleotide phosphate  (cytosol)
   Genes: k141_194_35 or k141_243_14

13. Nitrite Reductase (NADH), EC 1.7.1.15, 1.7.1.4
   5 H+ + 3 Nicotinamide adenine dinucleotide - reduced + Nitrite => 2 H2O + 3 Nicotinamide adenine dinucleotide + Ammonium  (cytosol)
   Genes: k141_57_6

14. Polyphosphate kinase
   ATP + Phosphate => ADP + Diphosphate  (cytosol)
   Genes: k141_123_7 or k141_204_22 or k141_269_62

15. Polyphosphate kinase
   ATP + Diphosphate => ADP + Inorganic triphosphate  (cytosol)
   Genes: k141_123_7 or k141_204_22 or k141_269_62

16. Quinol monooxygenase (Ubiquinol-8)
   2 O2 + Ubiquinol-8 => 2 H+ + 2 Superoxide anion + Ubiquinone-8  (cytosol)

17. Succinate dehyrdogenase
   Flavin adenine dinucleotide reduced + Ubiquinone-8 => Flavin adenine dinucleotide oxidized + Ubiquinol-8  (cytosol)
   Genes: k141_81_59

18. Succinate dehydrogenase (irreversible)
   Ubiquinone-8 + Succinate => Fumarate + Ubiquinol-8  (cytosol)
   Genes: k141_271_17 or (k141_161_52 and k141_271_17)

19. NAD(P) transhydrogenase (periplasm), EC 1.6.1.1
   2 H+ [periplasm] + Nicotinamide adenine dinucleotide - reduced [cytosol] + Nicotinamide adenine dinucleotide phosphate [cytosol] => 2 H+ [cytosol] + Nicotinamide adenine dinucleotide [cytosol] + Nicotinamide adenine dinucleotide phosphate - reduced [cytosol]
   Genes: k141_194_35

20. Thioredoxin reductase (NADPH), EC 1.6.4.5, 1.8.1.9
   H+ + Nicotinamide adenine dinucleotide phosphate - reduced + Oxidized thioredoxin => Nicotinamide adenine dinucleotide phosphate + Reduced thioredoxin  (cytosol)
   Genes: k141_132_3 or k141_227_27 or k141_42_45 or k141_51_43 or k141_61_15 or (k141_227_27 and k141_42_45) or (k141_227_27 and k141_51_43) or (k141_227_27 and k141_51_43 and k141_91_21)

21. Cytochrome oxidase bd (menaquinol-8: 2 protons) (periplasm)
   2 H+ [cytosol] + Menaquinol 8 [cytosol] + 0.5 O2 [cytosol] => H2O [cytosol] + 2 H+ [periplasm] + Menaquinone 8 [cytosol]
   Genes: k141_113_26 or (k141_113_26 and k141_217_5 and k141_240_37)

22. L-Lactate dehydrogenase (menaquinone), EC 1.1.2.3
   L-Lactate + Menaquinone 8 => Menaquinol 8 + Pyruvate  (cytosol)
   Genes: k141_168_4

23. NADH dehydrogenase (menaquinone-8 & 0 protons)
   H+ + Menaquinone 8 + Nicotinamide adenine dinucleotide - reduced => Menaquinol 8 + Nicotinamide adenine dinucleotide  (cytosol)
   Genes: k141_243_19 or (k141_155_17 and k141_183_23 and k141_183_25 and k141_183_27 and k141_183_28 and k141_183_29 and k141_183_30) or (k141_155_15 and k141_155_17 and k141_183_22 and k141_183_23 and k141_183_25 and k141_183_27 and k141_183_28 and k141_183_29)

24. NADH dehydrogenase (menaquinone-8 & 3 protons) (periplasm), EC 1.6.5.3
   4 H+ [cytosol] + Menaquinone 8 [cytosol] + Nicotinamide adenine dinucleotide - reduced [cytosol] => 3 H+ [periplasm] + Menaquinol 8 [cytosol] + Nicotinamide adenine dinucleotide [cytosol]
   Genes: (k141_155_17 and k141_183_23 and k141_183_25 and k141_183_27 and k141_183_28 and k141_183_29 and k141_183_30) or (k141_155_17 and k141_183_21 and k141_183_23 and k141_183_25 and k141_183_27 and k141_183_28 and k141_183_29 and k141_183_30)

Genes: k141_40_55, k141_40_62, k141_40_63, k141_40_58, k141_40_60, k141_57_64, k141_113_26, k141_217_5, k141_240_37, k141_183_29, k141_168_4, k141_243_19, k141_155_17, k141_183_23, k141_183_25, k141_183_27, k141_183_28, k141_183_30, k141_155_15, k141_183_22, k141_183_21, k141_183_24, k141_194_35, k141_243_14, k141_57_6, k141_81_43, k141_123_7, k141_204_22, k141_269_62, k141_81_59, k141_271_17, k141_161_52, k141_132_3, k141_227_27, k141_42_45, k141_51_43, k141_61_15, k141_91_21